# Triacylglycerol Metabolism TG(14:0/15:1(9Z)/16:0) (SMP0006831, PW007689)

Organism: Saccharomyces cerevisiae
Category: Metabolite Pathway / Metabolic

## Summary
A triglyceride (TG, triacylglycerol, TAG, or triacylglyceride) is an ester derived from glycerol and three fatty acids. The biosynthesis of triacylglycerol is localized to the endoplasmic reticulum membrane and starts with glycerol 3-phosphate reacting with acyl-CoA through a glycerol-3-phosphate O-acyltransferase resulting in the release of lysophosphatidic acid (LPA). This, in turn, reacts with an acyl-CoA through a lipase complex resulting in the release of CoA and phosphatidic acid. Phosphatidic acid reacts with water through a phosphatidic acid phosphohydrolase 1 resulting in the release of a phosphate and a diacylglycerol. This reaction can be reversed through a CTP-dependent diacylglycerol kinase. The diacylglycerol reacts in the endoplasmic reticulum with an acyl-CoA through a diacylglycerol O-acyltransferase resulting in the release of coenzyme A and a triacylglycerol. Triacylglycerol metabolism begins with a reaction with water through lipase resulting in the release of a fatty acid, hydrogen ion, and a diacylglycerol. Diacylglycerol then reacts with a lipase 3 resulting in the release of a fatty acid and a monoacylglycerol. Monoacylglycerol reacts with monoglyceride lipase resulting in the release of a fatty acid in glycerol.

## Reactions
1. long-chain fatty acyl-CoA + Glycerol 3-phosphate => Coenzyme A + LPA(14:0/0:0); catalyst: Glycerol-3-phosphate O-acyltransferase (GPT2, SCT1); EC 2.3.1.15,2.3.1.42
2. long-chain fatty acyl-CoA + LPA(14:0/0:0) => Coenzyme A + PA(14:0/15:1(9Z)); catalyst: oleoyl-CoA: lysophosphatidate acyltransferase (LOA1, ALE1, TGL4, SLC1, TGL5); EC 2.3.1.23,2.3.1.51
3. Water + PA(14:0/15:1(9Z)) => DG(14:0/15:1(9Z)/0:0) + Phosphate; catalyst: Phosphatidic acid phosphohydrolase 1 (PAH1); EC 3.1.3.4
4. DG(14:0/15:1(9Z)/0:0) + long-chain fatty acyl-CoA => Coenzyme A + TG(14:0/15:1(9Z)/16:0); catalyst: Diacylglycerol O-acyltransferase 1 (DGA1); EC 2.3.1.20,2.3.1.22
5. Water + TG(14:0/15:1(9Z)/16:0) => DG(14:0/15:1(9Z)/0:0) + Hydrogen Ion + Fatty Acid; catalyst: triacylglycerol lipase complex (TGL3, TGL4, TGL5, TGL1, TGL2); EC 3.1.1.13
6. DG(14:0/15:1(9Z)/0:0) + Cytidine triphosphate => CDP + PA(14:0/15:1(9Z)) + Hydrogen Ion; catalyst: CTP-dependent diacylglycerol kinase 1 (DGK1); EC 2.7.1.174
7. DG(14:0/15:1(9Z)/0:0) + Water => Palmitic acid + Hydrogen Ion + MG(16:0/0:0/0:0); catalyst: Lipase 3 (TGL3); EC 3.1.1.3
8. Water + MG(16:0/0:0/0:0) => Glycerol + Palmitic acid + Hydrogen Ion; catalyst: Monoglyceride lipase (YJU3); EC 3.1.1.23
9. DG(14:0/15:1(9Z)/0:0) + MG(16:0/0:0/0:0) => TG(14:0/15:1(9Z)/16:0)
10. long-chain fatty acyl-CoA + Glycerol 3-phosphate => Coenzyme A + LPA(14:0/0:0); catalyst: glycerol-3-phosphate O-acyltransferase / dihydroxyacetone phosphate acyltransferase (GPT2); EC 2.3.1.15,2.3.1.42

## Proteins
Lipase 3 (TGL3, P40308); Lipase 2 (TGL2, P54857); Lipase 5 (TGL5, Q12043); Lipase 4 (TGL4, P36165); Diacylglycerol O-acyltransferase 1 (DGA1, Q08650); Sterol esterase TGL1 (TGL1, P34163); Monoglyceride lipase (YJU3, P28321); Glycerol-3-phosphate O-acyltransferase 2 (GPT2, P36148); Glycerol-3-phosphate O-acyltransferase 1 (SCT1, P32784); acyl-CoA:lyso-phospholipid acyltransferase (ALE1, Q08548); Probable 1-acyl-sn-glycerol-3-phosphate acyltransferase (SLC1, P33333); Lysophosphatidic acid:oleoyl-CoA acyltransferase 1 (LOA1, Q06508); glycerol-3-phosphate O-acyltransferase / dihydroxyacetone phosphate acyltransferase (GPT2, P36148); CTP-dependent diacylglycerol kinase 1 (DGK1, Q12382); Phosphatidic acid phosphohydrolase 1 (PAH1, P32567)

## Metabolites
CDP; Coenzyme A; Cytidine triphosphate; DG(14:0/15:1(9Z)/0:0); Fatty Acid; Glycerol; Glycerol 3-phosphate; Hydrogen Ion; LPA(14:0/0:0); MG(16:0/0:0/0:0); PA(14:0/15:1(9Z)); Palmitic acid; Phosphate; TG(14:0/15:1(9Z)/16:0); Water; long-chain fatty acyl-CoA

## References
PMID 10515935, PMID 16916618, PMID 16267052, PMID 22345606, PMID 11544256, PMID 8196765, PMID 24374639, PMID 7608137, PMID 1332308, PMID 9169874, PMID 8972579, PMID 8203164, PMID 8408076, PMID 9169867